A KEGG organism pathway
Organism: Streptococcus pyogenes Alab49 (serotype M53) (Prokaryotes > Bacteria > Bacilli > Streptococcus)
Projected from a reference pathway through KEGG orthologs, so not all of it need apply to this organism.

## Reaction sequence 1
1) Acetyl-[acyl-carrier protein] + Malonyl-[acyl-carrier protein] => Acetoacetyl-[acp]. Acetyl-[acyl-carrier protein] + Malonyl-[acyl-carrier protein] <=> Acetoacetyl-[acp] + CO2 + Acyl-carrier protein (R04355, EC 2.3.1.179). Catalysed by 3-oxoacyl-[acyl-carrier-protein] synthase II: fabF (SPYALAB49_001482).
2) Acetoacetyl-[acp] => (3R)-3-Hydroxybutanoyl-[acyl-carrier protein]. (3R)-3-Hydroxybutanoyl-[acyl-carrier protein] + NADP+ <=> Acetoacetyl-[acp] + NADPH + H+ (R04533, EC 1.1.1.100). Catalysed by 3-oxoacyl-[acyl-carrier protein] reductase: SPYALAB49_000389, fabG (SPYALAB49_001483).
3) (3R)-3-Hydroxybutanoyl-[acyl-carrier protein] => But-2-enoyl-[acyl-carrier protein]. (3R)-3-Hydroxybutanoyl-[acyl-carrier protein] <=> But-2-enoyl-[acyl-carrier protein] + H2O (R04428, EC 4.2.1.59). Catalysed by 3-hydroxyacyl-[acyl-carrier-protein] dehydratase: fabZ (SPYALAB49_001480).
4) But-2-enoyl-[acyl-carrier protein] => Butyryl-[acp]. Butyryl-[acp] + NAD+ <=> But-2-enoyl-[acyl-carrier protein] + NADH + H+ (R04429, EC 1.3.1.9). Catalysed by enoyl-[acyl-carrier protein] reductase II: fabK (SPYALAB49_001485).
5) Butyryl-[acp] + Malonyl-[acyl-carrier protein] => 3-Oxohexanoyl-[acp]. Butyryl-[acp] + Malonyl-[acyl-carrier protein] <=> 3-Oxohexanoyl-[acp] + CO2 + Acyl-carrier protein (R04952, EC 2.3.1.179). Catalysed by 3-oxoacyl-[acyl-carrier-protein] synthase II: fabF.
6) 3-Oxohexanoyl-[acp] => (3R)-3-Hydroxyhexanoyl-[acyl-carrier protein]. (3R)-3-Hydroxyhexanoyl-[acyl-carrier protein] + NADP+ <=> 3-Oxohexanoyl-[acp] + NADPH + H+ (R04953, EC 1.1.1.100). Catalysed by 3-oxoacyl-[acyl-carrier protein] reductase: SPYALAB49_000389, fabG.
7) (3R)-3-Hydroxyhexanoyl-[acyl-carrier protein] => trans-Hex-2-enoyl-[acp]. (3R)-3-Hydroxyhexanoyl-[acyl-carrier protein] <=> trans-Hex-2-enoyl-[acp] + H2O (R04954, EC 4.2.1.59). Catalysed by 3-hydroxyacyl-[acyl-carrier-protein] dehydratase: fabZ.
8) trans-Hex-2-enoyl-[acp] => Hexanoyl-[acp]. Hexanoyl-[acp] + NAD+ <=> trans-Hex-2-enoyl-[acp] + NADH + H+ (R04955, EC 1.3.1.9). Catalysed by enoyl-[acyl-carrier protein] reductase II: fabK.
9) Hexanoyl-[acp] + Malonyl-[acyl-carrier protein] => 3-Oxooctanoyl-[acp]. Hexanoyl-[acp] + Malonyl-[acyl-carrier protein] <=> 3-Oxooctanoyl-[acp] + CO2 + Acyl-carrier protein (R04957, EC 2.3.1.179). Catalysed by 3-oxoacyl-[acyl-carrier-protein] synthase II: fabF.
10) 3-Oxooctanoyl-[acp] => (3R)-3-Hydroxyoctanoyl-[acyl-carrier protein]. (3R)-3-Hydroxyoctanoyl-[acyl-carrier protein] + NADP+ <=> 3-Oxooctanoyl-[acp] + NADPH + H+ (R04536, EC 1.1.1.100). Catalysed by 3-oxoacyl-[acyl-carrier protein] reductase: SPYALAB49_000389, fabG.
11) (3R)-3-Hydroxyoctanoyl-[acyl-carrier protein] => trans-Oct-2-enoyl-[acp]. (3R)-3-Hydroxyoctanoyl-[acyl-carrier protein] <=> trans-Oct-2-enoyl-[acp] + H2O (R04537, EC 4.2.1.59). Catalysed by 3-hydroxyacyl-[acyl-carrier-protein] dehydratase: fabZ.
12) trans-Oct-2-enoyl-[acp] => Octanoyl-[acp]. Octanoyl-[acp] + NAD+ <=> trans-Oct-2-enoyl-[acp] + NADH + H+ (R04958, EC 1.3.1.9). Catalysed by enoyl-[acyl-carrier protein] reductase II: fabK.
13) Octanoyl-[acp] + Malonyl-[acyl-carrier protein] => 3-Oxodecanoyl-[acp]. Octanoyl-[acp] + Malonyl-[acyl-carrier protein] <=> 3-Oxodecanoyl-[acp] + CO2 + Acyl-carrier protein (R04960, EC 2.3.1.179). Catalysed by 3-oxoacyl-[acyl-carrier-protein] synthase II: fabF.
14) 3-Oxodecanoyl-[acp] => (3R)-3-Hydroxydecanoyl-[acyl-carrier protein]. (3R)-3-Hydroxydecanoyl-[acyl-carrier protein] + NADP+ <=> 3-Oxodecanoyl-[acp] + NADPH (R04534, EC 1.1.1.100). Catalysed by 3-oxoacyl-[acyl-carrier protein] reductase: SPYALAB49_000389, fabG.
15) (3R)-3-Hydroxydecanoyl-[acyl-carrier protein] => trans-Dec-2-enoyl-[acp]. (3R)-3-Hydroxydecanoyl-[acyl-carrier protein] <=> trans-Dec-2-enoyl-[acp] + H2O (R04535, EC 4.2.1.59). Catalysed by 3-hydroxyacyl-[acyl-carrier-protein] dehydratase: fabZ.
16) trans-Dec-2-enoyl-[acp] => Decanoyl-[acp]. Decanoyl-[acp] + NAD+ <=> trans-Dec-2-enoyl-[acp] + NADH + H+ (R04961, EC 1.3.1.9). Catalysed by enoyl-[acyl-carrier protein] reductase II: fabK.
17) Decanoyl-[acp] + Malonyl-[acyl-carrier protein] => 3-Oxododecanoyl-[acp]. Decanoyl-[acp] + Malonyl-[acyl-carrier protein] <=> 3-Oxododecanoyl-[acp] + CO2 + Acyl-carrier protein (R04963, EC 2.3.1.179). Catalysed by 3-oxoacyl-[acyl-carrier-protein] synthase II: fabF.
18) 3-Oxododecanoyl-[acp] => (3R)-3-Hydroxydodecanoyl-[acyl-carrier protein]. (3R)-3-Hydroxydodecanoyl-[acyl-carrier protein] + NADP+ <=> 3-Oxododecanoyl-[acp] + NADPH + H+ (R04964, EC 1.1.1.100). Catalysed by 3-oxoacyl-[acyl-carrier protein] reductase: SPYALAB49_000389, fabG.
19) (3R)-3-Hydroxydodecanoyl-[acyl-carrier protein] => trans-Dodec-2-enoyl-[acp]. (3R)-3-Hydroxydodecanoyl-[acyl-carrier protein] <=> trans-Dodec-2-enoyl-[acp] + H2O (R04965, EC 4.2.1.59). Catalysed by 3-hydroxyacyl-[acyl-carrier-protein] dehydratase: fabZ.
20) trans-Dodec-2-enoyl-[acp] => Dodecanoyl-[acyl-carrier protein]. Dodecanoyl-[acyl-carrier protein] + NAD+ <=> trans-Dodec-2-enoyl-[acp] + NADH + H+ (R04724, EC 1.3.1.9). Catalysed by enoyl-[acyl-carrier protein] reductase II: fabK.
21) Dodecanoyl-[acyl-carrier protein] + Malonyl-[acyl-carrier protein] => 3-Oxotetradecanoyl-[acp]. Dodecanoyl-[acyl-carrier protein] + Malonyl-[acyl-carrier protein] <=> 3-Oxotetradecanoyl-[acp] + CO2 + Acyl-carrier protein (R04726, EC 2.3.1.179). Catalysed by 3-oxoacyl-[acyl-carrier-protein] synthase II: fabF.
22) 3-Oxotetradecanoyl-[acp] => (3R)-3-Hydroxytetradecanoyl-[acyl-carrier protein]. (3R)-3-Hydroxytetradecanoyl-[acyl-carrier protein] + NADP+ <=> 3-Oxotetradecanoyl-[acp] + NADPH + H+ (R04566, EC 1.1.1.100). Catalysed by 3-oxoacyl-[acyl-carrier protein] reductase: SPYALAB49_000389, fabG.
23) (3R)-3-Hydroxytetradecanoyl-[acyl-carrier protein] => trans-Tetradec-2-enoyl-[acp]. (3R)-3-Hydroxytetradecanoyl-[acyl-carrier protein] <=> trans-Tetradec-2-enoyl-[acp] + H2O (R04568, EC 4.2.1.59). Catalysed by 3-hydroxyacyl-[acyl-carrier-protein] dehydratase: fabZ.
24) trans-Tetradec-2-enoyl-[acp] => Tetradecanoyl-[acp]. Tetradecanoyl-[acp] + NAD+ <=> trans-Tetradec-2-enoyl-[acp] + NADH + H+ (R04966, EC 1.3.1.9). Catalysed by enoyl-[acyl-carrier protein] reductase II: fabK.
25) Tetradecanoyl-[acp] + Malonyl-[acyl-carrier protein] => 3-Oxohexadecanoyl-[acp]. Tetradecanoyl-[acp] + Malonyl-[acyl-carrier protein] <=> 3-Oxohexadecanoyl-[acp] + CO2 + Acyl-carrier protein (R04968, EC 2.3.1.179). Catalysed by 3-oxoacyl-[acyl-carrier-protein] synthase II: fabF.
26) 3-Oxohexadecanoyl-[acp] => (3R)-3-Hydroxypalmitoyl-[acyl-carrier protein]. (3R)-3-Hydroxypalmitoyl-[acyl-carrier protein] + NADP+ <=> 3-Oxohexadecanoyl-[acp] + NADPH + H+ (R04543, EC 1.1.1.100). Catalysed by 3-oxoacyl-[acyl-carrier protein] reductase: SPYALAB49_000389, fabG.
27) (3R)-3-Hydroxypalmitoyl-[acyl-carrier protein] => trans-Hexadec-2-enoyl-[acp]. (3R)-3-Hydroxypalmitoyl-[acyl-carrier protein] <=> trans-Hexadec-2-enoyl-[acp] + H2O (R04544, EC 4.2.1.59). Catalysed by 3-hydroxyacyl-[acyl-carrier-protein] dehydratase: fabZ.
28) trans-Hexadec-2-enoyl-[acp] => Hexadecanoyl-[acp]. Hexadecanoyl-[acp] + NAD+ <=> trans-Hexadec-2-enoyl-[acp] + NADH + H+ (R04969, EC 1.3.1.9). Catalysed by enoyl-[acyl-carrier protein] reductase II: fabK.

## Reaction sequence 2 (genes listed for only part of it)
1) Acetyl-CoA => Malonyl-CoA. ATP + Acetyl-CoA + HCO3- <=> ADP + Orthophosphate + Malonyl-CoA (R00742, EC 6.4.1.2). Catalysed by acetyl-CoA carboxylase, biotin carboxylase subunit: accC (SPYALAB49_001479); acetyl-CoA carboxylase carboxyl transferase subunit alpha: accA (SPYALAB49_001477); acetyl-CoA carboxylase carboxyl transferase subunit beta: accD (SPYALAB49_001478); acetyl-CoA carboxylase biotin carboxyl carrier protein: accB (SPYALAB49_001481).
2) Malonyl-CoA => Malonyl-[acyl-carrier protein]. Malonyl-CoA + Acyl-carrier protein <=> CoA + Malonyl-[acyl-carrier protein] (R01626, EC 2.3.1.39). Catalysed by [acyl-carrier-protein] S-malonyltransferase: fabD (SPYALAB49_001484).
3) From the substrate of step 1: Acetyl-CoA => Acetyl-[acyl-carrier protein]. Reaction R01624. No gene is listed for this step.
4) Acetyl-[acyl-carrier protein] + Malonyl-[acyl-carrier protein] => Acetoacetyl-[acp]. Reaction R04355 (fabF), as in step 1 of reaction sequence 1.
Alternative to steps 3-4: Acetyl-CoA + Malonyl-[acyl-carrier protein] => Acetoacetyl-[acp]. Acetyl-CoA + Malonyl-[acyl-carrier protein] <=> Acetoacetyl-[acp] + CoA + CO2 (R10707, EC 2.3.1.180). Catalysed by 3-oxoacyl-[acyl-carrier-protein] synthase III: fabH (SPYALAB49_001487).

## Further reactions
3-Oxohexanoyl-CoA <=> Butanoyl-CoA + Acetyl-CoA. Acetyl-CoA + Butanoyl-CoA <=> CoA + 3-Oxohexanoyl-CoA (R01177, EC 2.3.1.9). Catalysed by acetyl-CoA C-acetyltransferase: SPYALAB49_000157, SPYALAB49_000473, SPYALAB49_001385.
Acetoacetyl-CoA <=> Acetyl-CoA. 2 Acetyl-CoA <=> CoA + Acetoacetyl-CoA (R00238, EC 2.3.1.9). Catalysed by acetyl-CoA C-acetyltransferase: SPYALAB49_000157, SPYALAB49_000473, SPYALAB49_001385.
Hexadecanoyl-[acp] => 3-Oxostearoyl-[acp]. Hexadecanoyl-[acp] + Malonyl-[acyl-carrier protein] <=> 3-Oxostearoyl-[acp] + Acyl-carrier protein + CO2 (R07762, EC 2.3.1.179). Catalysed by 3-oxoacyl-[acyl-carrier-protein] synthase II: fabF.
3-Oxostearoyl-[acp] => (3R)-3-Hydroxyoctadecanoyl-[acyl-carrier protein]. 3-Oxostearoyl-[acp] + NADPH + H+ <=> (3R)-3-Hydroxyoctadecanoyl-[acyl-carrier protein] + NADP+ (R07763, EC 1.1.1.100). Catalysed by 3-oxoacyl-[acyl-carrier protein] reductase: SPYALAB49_000389, fabG.
(3R)-3-Hydroxyoctadecanoyl-[acyl-carrier protein] => (2E)-Octadecenoyl-[acp]. (3R)-3-Hydroxyoctadecanoyl-[acyl-carrier protein] <=> (2E)-Octadecenoyl-[acp] + H2O (R07764, EC 2.3.1.-, 4.2.1.-). Catalysed by 3-hydroxyacyl-[acyl-carrier-protein] dehydratase: fabZ.
(2E)-Octadecenoyl-[acp] => Octadecanoyl-[acyl-carrier protein]. (2E)-Octadecenoyl-[acp] + NADH + H+ <=> Octadecanoyl-[acyl-carrier protein] + NAD+ (R07765, EC 1.3.1.9). Catalysed by enoyl-[acyl-carrier protein] reductase II: fabK.

This pathway is Fatty acid metabolism - Streptococcus pyogenes Alab49 (serotype M53).
KEGG pathway stz01212
Class: Pathway map

## Modules complete in this genome
Fatty acid biosynthesis, initiation (M00082)
Fatty acid biosynthesis, elongation (M00083)
